Cardiolipin Biosynthesis CL(i-13:0/i-14:0/a-21:0/i-16:0) (SMP0057622, PW058547)

Organism: Homo sapiens
Category: Disease

Summary
Cardiolipin (CL) is an important component of the inner mitochondrial membrane where it constitutes about 20% of the total lipid composition. It is essential for the optimal function of numerous enzymes that are involved in mitochondrial energy metabolism. (Wikipedia) Cardiolipin biosynthesis occurs mainly in the mitochondria, but there also exists an alternative synthesis route for CDP-diacylglycerol that takes place in the endoplasmic reticulum. This second route may supplement this pathway. All membrane-localized enzymes are coloured dark green in the image. First, dihydroxyacetone phosphate (or glycerone phosphate) from glycolysis is used by the cytosolic enzyme glycerol-3-phosphate dehydrogenase [NAD(+)] to synthesize sn-glycerol 3-phosphate. Second, the mitochondrial outer membrane enzyme glycerol-3-phosphate acyltransferase esterifies an acyl-group to the sn-1 position of sn-glycerol 3-phosphate to form 1-acyl-sn-glycerol 3-phosphate (lysophosphatidic acid or LPA). Third, the enzyme 1-acyl-sn-glycerol-3-phosphate acyltransferase converts LPA into phosphatidic acid (PA or 1,2-diacyl-sn-glycerol 3-phosphate) by esterifying an acyl-group to the sn-2 position of the glycerol backbone. PA is then transferred to the inner mitochondrial membrane to continue cardiolipin synthesis. Fourth, magnesium-dependent phosphatidate cytidylyltransferase catalyzes the conversion of PA into CDP-diacylglycerol. Fifth, CDP-diacylglycerol--glycerol-3-phosphate 3-phosphatidyltransferase synthesizes phosphatidylglycerophosphate (PGP). Sixth, phosphatidylglycerophosphatase and protein-tyrosine phosphatase dephosphorylates PGP to form phosphatidylglycerol (PG). Last, cardiolipin synthase catalyzes the synthesis of cardiolipin by transferring a phosphatidyl group from a second CDP-diacylglycerol to PG. It requires a divalent metal cation cofactor. Newly synthesized cardiolipins undergo remodeling, a process carried out by the enzyme tafazzin. A mutated tafazzin gene disrupts this post-synthetic remodeling and causes Barth syndrome (BTHS), an X-linked human disease (PMID: 16973164). BTHS patients seem to lack acyl specificity and consequently, many potential cardiolipin species can exist (PMID: 16226238).

Proteins
Phosphatidate cytidylyltransferase 2 (CDS2, O95674); Cardiolipin synthase (CRLS1, Q9UJA2); CDP-diacylglycerol--glycerol-3-phosphate 3-phosphatidyltransferase, mitochondrial (PGS1, Q32NB8); Glycerol-3-phosphate acyltransferase 1, mitochondrial (GPAM, Q9HCL2); Glycerol-3-phosphate dehydrogenase [NAD(+)], cytoplasmic (GPD1, P21695); Phosphatidylglycerophosphatase and protein-tyrosine phosphatase 1 (PTPMT1, Q8WUK0); 1-acyl-sn-glycerol-3-phosphate acyltransferase epsilon (AGPAT5, Q9NUQ2)

Metabolites
CDP-DG(a-21:0/i-16:0); CDP-DG(i-13:0/i-14:0); CL(i-13:0/i-14:0/a-21:0/i-16:0); Coenzyme A; Cytidine monophosphate; Cytidine triphosphate; Dihydroxyacetone phosphate; Glycerol 3-phosphate; Hydrogen Ion; Isotetradecanoyl-CoA; Isotridecanoyl-CoA; LPA(i-13:0/0:0); NAD; NADH; PA(i-13:0/i-14:0); PG(i-13:0/i-14:0); PGP(i-13:0/i-14:0); Phosphate; Pyrophosphate; Water

Reactions
1. NADH + Dihydroxyacetone phosphate + Hydrogen Ion => NAD + Glycerol 3-phosphate; enzyme: Glycerol-3-phosphate dehydrogenase [NAD(+)], cytoplasmic (GPD1)
2. Isotridecanoyl-CoA + Glycerol 3-phosphate => Coenzyme A + LPA(i-13:0/0:0); enzyme: Glycerol-3-phosphate acyltransferase 1, mitochondrial (GPAM)
3. LPA(i-13:0/0:0) + Isotetradecanoyl-CoA => Coenzyme A + PA(i-13:0/i-14:0); enzyme: 1-acyl-sn-glycerol-3-phosphate acyltransferase epsilon (AGPAT5)
4. Cytidine triphosphate + PA(i-13:0/i-14:0) => CDP-DG(i-13:0/i-14:0) + Pyrophosphate; enzyme: Phosphatidate cytidylyltransferase 2 (CDS2); EC 2.7.7.41
5. CDP-DG(i-13:0/i-14:0) + Glycerol 3-phosphate => Cytidine monophosphate + PGP(i-13:0/i-14:0); enzyme: CDP-diacylglycerol--glycerol-3-phosphate 3-phosphatidyltransferase, mitochondrial (PGS1); EC 2.7.8.5
6. Water + PGP(i-13:0/i-14:0) => Phosphate + PG(i-13:0/i-14:0); enzyme: Phosphatidylglycerophosphatase and protein-tyrosine phosphatase 1 (PTPMT1)
7. CDP-DG(a-21:0/i-16:0) + PG(i-13:0/i-14:0) => Cytidine monophosphate + CL(i-13:0/i-14:0/a-21:0/i-16:0); enzyme: Cardiolipin synthase (CRLS1)

Linked pathways
Glycolysis via Dihydroxyacetone phosphate

References
PMID 16678169, PMID 21173190, PMID 22409430, PMID 18238778, PMID 16460752, PMID 24549054, PMID 7772607, PMID 14702039, PMID 17974005